Arginine and proline metabolism in Neisseria sicca
Subsystem of 490.6 (emmamglass/PATHGENN), a genome-scale metabolic model of Neisseria sicca. It holds 24 reactions and 25 genes.
The model file names no subsystems; reactions are grouped by the subsystem or pathway that their identifiers have in BiGG, VMH, KEGG or MetaCyc, so a group may be only a fragment of its pathway.
The model names genes by KEGG entries, such as nsi:A6J88_03750. These are probably homologs, not this organism's own genes.

1. HPROa (rxn30397_c), EC 1.5.1.2
   trans-4-Hydroxy-L-proline + NAD <-> 3-Hydroxy-L-1-pyrroline-5-carboxylate + NADH + 2 H+  (cytosol)
   Genes: nsi:A6J88_03750 or aka:TKWG_11425

2. L-hydroxyproline dehydrogenase (NADP) (rxn30398_c), EC 1.5.1.2
   NADP + trans-4-Hydroxy-L-proline <-> NADPH + 2 H+ + 3-Hydroxy-L-1-pyrroline-5-carboxylate  (cytosol)
   Genes: nsi:A6J88_03750 or aka:TKWG_11425

3. 4-Guanidinobutanamide amidohydrolase (rxn38142_c), EC 3.5.1.4
   4-Guanidinobutanamide + H2O -> 4-Guanidinobutanoate + NH3  (cytosol)
   Genes: vei:Veis_0353 or lagg:B0E33_10030 or nsi:A6J88_02270

4. L-erythro-4-Hydroxyglutamate:NAD+ oxidoreductase (rxn03424_c), EC 1.5.1.12, 1.5.99.8
   4-Hydroxy-L-glutamate + NADH + 2 H+ <-> L-4-Hydroxyglutamatesemialdehyde + H2O + NAD  (cytosol)
   Genes: nsi:A6J88_01190

5. Urea-1-carboxylate amidohydrolase (rxn00002_c), EC 3.5.1.54
   Allophanate + H2O + 3 H+ -> 2 CO2 + 2 NH3  (cytosol)
   Genes: acb:A1S_1269 or ndp:E2C04_14660 or rle:pRL100433

6. N4-Acetylaminobutanal:NAD+ oxidoreductase (rxn33696_c), EC 1.2.1.3
   N4-Acetylaminobutanal + H2O + NAD <-> 4-Acetamidobutanoate + NADH + 2 H+  (cytosol)
   Genes: nsi:A6J88_06175

7. 4-Aminobutyraldehyde:NAD+ oxidoreductase (rxn33132_c), EC 1.2.1.3
   4-Aminobutanal + H2O + NADP <-> GABA + NADPH + 2 H+  (cytosol)
   Genes: nsi:A6J88_06175

8. 1-pyrroline dehydrogenase (rxn30209_c), EC 1.2.1.-, 1.2.1.19, 1.2.1.3
   H2O + NAD + 4-Aminobutanal <-> NADH + 2 H+ + GABA  (cytosol)
   Genes: nsi:A6J88_06175

9. 2-N-acetyl-L-ornithine:2-oxoglutarate 5-aminotransferase (rxn30089_c), EC 2.6.1.11
   2-Oxoglutarate + N-Acetylornithine <-> L-Glutamate + 2-Acetamido-5-oxopentanoate  (cytosol)
   Genes: nsi:A6J88_09385

10. 2-N-acetyl-L-ornithine:L-glutamate N-acetyltransferase (rxn38121_c), EC 2.3.1.35
   N-Acetylornithine + L-Glutamate <-> Ornithine + N-Acetyl-L-glutamate  (cytosol)
   Genes: nsi:A6J88_02310

11. L-Ornithine Ammonia-Lyase (Cyclizing; L-Proline-Forming) (rxn00471_c), EC 4.3.1.12
   Ornithine -> L-Proline + NH3  (cytosol)
   Genes: lib:E4T55_13080

12. 1-pyrroline-5-carboxylate reductase (rxn38909_c), EC 1.5.1.2
   NADP + L-Proline <-> NADPH + 1-Pyrroline-5-carboxylate + 2 H+  (cytosol)
   Genes: nsi:A6J88_03750 or aka:TKWG_11425

13. 1-pyrroline-5-carboxylate reductase (rxn38910_c), EC 1.5.1.2
   NAD + L-Proline <-> NADH + 2 H+ + 1-Pyrroline-5-carboxylate  (cytosol)
   Genes: nsi:A6J88_03750 or aka:TKWG_11425

14. Carbamoyl-phosphate:L-ornithine carbamoyltransferase (rxn28051_c), EC 2.1.3.3
   Ornithine + Carbamoylphosphate -> Phosphate + H+ + Citrulline  (cytosol)
   Genes: nsi:A6J88_12935

15. Ornithine Decarboxylase (rxn31977_c), EC 4.1.1.17
   Ornithine + H+ -> CO2 + Putrescine  (cytosol)
   Genes: nsh:GXM_10276

16. ACETYLGLUTKIN-RXN (rxn30332_c), EC 2.7.2.8
   ATP + N-Acetyl-L-glutamate <-> ADP + n-acetylglutamyl-phosphate  (cytosol)
   Genes: nsi:A6J88_08985

17. N-Acetyl-G-Glutamyl-Phosphate Reductase, Irreversible, Mitochondrial (rxn30339_c), EC 1.2.1.38
   n-acetylglutamyl-phosphate + NADPH + H+ <-> 2-Acetamido-5-oxopentanoate + NADP + Phosphate  (cytosol)
   Genes: nsi:A6J88_04945

18. Amino-Acid N-Acetyltransferase (rxn33610_c), EC 2.3.1.1
   Acetyl-CoA + L-Glutamate -> CoA + H+ + N-Acetyl-L-glutamate  (cytosol)
   Genes: nsi:A6J88_02310 or pbas:SMSP2_02029 or nsi:A6J88_04220

19. L-Glutamate 5-semialdehyde:NAD+ oxidoreductase (rxn33820_c), EC 1.2.1.88, 1.5.1.12
   L-Glutamate5-semialdehyde + H2O + NAD <-> NADH + L-Glutamate + 2 H+  (cytosol)
   Genes: nsi:A6J88_01190

20. L-erythro-4-Hydroxyglutamate:2-oxoglutarate aminotransferase (rxn32253_c), EC 2.6.1.1, 2.6.1.23
   (2S,4R)-2-amino-4-hydroxypentanedioate + 2-Oxoglutarate <-> (2R)-2-hydroxy-4-oxopentanedioate + L-Glutamate  (cytosol)
   Genes: pmut:DPM13_18890 or nsi:A6J88_01530

21. ATP-L-glutamate 5-phosphotransferase (rxn38123_c), EC 2.7.2.11
   ATP + L-Glutamate <-> L-Glutamyl 5-phosphate + ADP  (cytosol)
   Genes: nsi:A6J88_02710

22. Glutamate-5-Semialdehyde Dehydrogenase, Glyoxysome (rxn34567_c), EC 1.2.1.41
   NADPH + H+ + L-Glutamyl 5-phosphate -> NADP + Phosphate + L-Glutamate5-semialdehyde  (cytosol)
   Genes: nsi:A6J88_07370

23. Creatinine iminohydrolase (rxn02090_c), EC 3.5.4.1, 3.5.4.21
   Creatinine + H2O + H+ <-> N-Methylhydantoin + NH3  (cytosol)
   Genes: nma:NMA1129

24. rxn05124 (rxn05124_c), EC 1.4.3.-, 1.4.3.M3
   gamma-L-Glutamylputrescine + H2O + O2 -> gamma-glutamyl-gamma-butyraldehyde + NH3 + H2O2  (cytosol)
   Genes: nsi:A6J88_11280

Genes: nsi:A6J88_03750, aka:TKWG_11425, nsi:A6J88_02310, pbas:SMSP2_02029, nsi:A6J88_04220, lib:E4T55_13080, vei:Veis_0353, lagg:B0E33_10030, nsi:A6J88_02270, nsi:A6J88_01190, acb:A1S_1269, ndp:E2C04_14660, rle:pRL100433, nsi:A6J88_04945, nsi:A6J88_08985, nsi:A6J88_06175, nsi:A6J88_09385, nsi:A6J88_12935, nma:NMA1129, nsh:GXM_10276, pmut:DPM13_18890, nsi:A6J88_01530, nsi:A6J88_11280, nsi:A6J88_02710, nsi:A6J88_07370